Zeatin biosynthesis in Helicobacter mustelae (strain ATCC 43772 / LMG 18044 / NCTC 12198 / 12198)
Subsystem of Path2Models BMID000000141355, a genome-scale metabolic model of Helicobacter mustelae (strain ATCC 43772 / LMG 18044 / NCTC 12198 / 12198). It holds 1 reaction and 1 gene.
The model assigns no subsystems; reactions are grouped by the KEGG pathway of their KEGG reaction, so a group may be only a fragment of its pathway. Arrows are two-way because the pipeline did not curate directions.

reaction | equation | compartment | EC | gene rule | PMID
delta2-isopentenyl-diphosphate:tRNA isopentenyltransferase | Dimethylallyl diphosphate + polynucleotide ⇌ diphosphate(3-) + tRNA containing 6-isopentenyladenosine | intracellular | 2.5.1.75, 2.5.1.8 | HMU11820 | -